A KEGG organism pathway
Organism: Bifidobacterium longum BXY01 (Prokaryotes > Bacteria > Actinomycetota > Bifidobacterium)
Projected from a reference pathway through KEGG orthologs, so not all of it need apply to this organism.

Genes:
* GS08_06040: peptidylprolyl isomerase [K03767; EC 5.2.1.8]

Name of this pathway: Viral life cycle - HIV-1 - Bifidobacterium longum BXY01
KEGG pathway blx03250
Class: Genetic Information Processing > Information processing in viruses
